beta-Alanine metabolism in Methanohalophilus mahii (strain ATCC 35705 / DSM 5219 / SLP)
Subsystem of Path2Models BMID000000140339, a genome-scale metabolic model of Methanohalophilus mahii (strain ATCC 35705 / DSM 5219 / SLP). It holds 2 reactions and 7 genes.
The model assigns no subsystems; reactions are grouped by the KEGG pathway of their KEGG reaction, so a group may be only a fragment of its pathway. Arrows are two-way because the pipeline did not curate directions.

reaction | equation | compartment | EC | gene rule | PMID
MNXR4088_i: (R)-Pantoate:beta-alanine ligase (AMP-forming) | H(+) + diphosphate(3-) + AMP + (R)-pantothenate <=> beta-alanine zwitterion + ATP + (R)-pantoate | intracellular | 6.3.2.1 | MetaCyc_GHP5_529_MONOMER | -
MNXR1580_i: 5,6-Dihydrouracil amidohydrolase | H2O + 5,6-dihydrouracil <=> H(+) + N-carbamoyl-beta-alaninate | intracellular | 3.5.2.2 | MetaCyc_GHP5_204_MONOMER or MetaCyc_GHP5_775_MONOMER or MetaCyc_GHP5_1016_MONOMER or MetaCyc_GHP5_1062_MONOMER or MetaCyc_GHP5_1523_MONOMER or MetaCyc_GHP5_1969_MONOMER | -